Reactions with no subsystem in Vibrio parahaemolyticus SNUVpS 1
Subsystem of AGORA2 Vibrio parahaemolyticus SNUVpS 1, a genome-scale metabolic model of Vibrio parahaemolyticus SNUVpS 1, version 2.01. It holds 30 reactions and 25 genes.

1. ATP synthase (four protons for one ATP), periplasmatic
   ADP [cytosol] + 4 H+ [periplasm] + phosphate [cytosol] -> ATP [cytosol] + H2O [cytosol] + 3 H+ [cytosol]

2. cytochrome oxidase bd (ubiquinol-8: 2 protons), periplasmatic
   2 H+ [cytosol] + 0.5 O2 [cytosol] + Ubiquinol-8 [cytosol] -> H2O [cytosol] + 2 H+ [periplasm] + Ubiquinone-8 [cytosol]

3. Fe2 NAD oxidoreductase
   2 Fe2+ + H+ + NAD+ <-> 2 Fe3+ + NADH  (cytosol)
   Genes: C748_RS0108060 or C748_RS0109565
   MetaNetX MNXR7459

4. bio1
   0.0030965 10-Formyltetrahydrofolate + 0.0030965 2-Demethylmenaquinone 8 + 0.0030965 5-Methyltetrahydrofolate + 0.0030965 acyl carrier protein + 0.025011 Peptidoglycan polymer (n subunits) + 0.0030965 Adenosylcobalamin + 0.42793 L-alanine + 0.0030965 S-Adenosyl-L-methionine + 0.2467 L-arginine + 0.20083 L-asparagine + 0.20083 L-aspartate + 40.1102 ATP + 0.0030965 calcium(2+) + 0.0030965 Chloride + 0.010648 cardiolipin (tetraoctadecanoyl, n-C18:0) + 0.010648 cardiolipin (14-methyl-hexadecanoyl, anteiso-C17) + 0.010648 cardiolipin (15-methyl-hexadecanoyl, iso-C17) + 0.0030965 CoA + 0.0030965 Co2+ + 0.025011 core oligosaccharide lipid A + 0.084104 CTP + 0.0030965 Cu2+ + 0.076147 L-cysteine + 0.017559 dATP + 0.014483 dCTP + 0.014483 dGTP + DNA replication + 0.02504 dTDP-L-rhamnose + 0.017559 dTTP + 0.0030965 FAD + 0.0030965 Fe2+ + 0.0030965 Fe3+ + 0.21909 L-glutamine + 0.21909 L-glutamate + 0.50987 Glycine + 0.0030965 Reduced glutathione + 0.13541 GTP + 35.5403 H2O + 0.079264 L-histidine + 0.2418 L-isoleucine + 0.0030965 potassium + 0.02504 KDO(2)-lipid IV(A) with laurate + 0.37539 L-leucine + 0.28544 L-lysine + 0.1278 L-methionine + 0.0030965 magnesium + 0.0030965 Mn2+ + 0.0030965 Menaquinone 8 + 0.0030965 NAD+ + 0.0030965 NADP+ + 0.010648 phosphatidylethanolamine (dioctadecanoyl, n-C18:0) + 0.010648 Phosphatidylethanolamine (14-methyl-hexadecanoyl, anteiso-C17) + 0.010648 Phosphatidylethanolamine (15-methyl-hexadecanoyl, iso-C17) + 0.010648 Phosphatidylglycerol (dioctadecanoyl, n-C18:0) + 0.010648 Phosphatidylglycerol (14-methyl-hexadecanoyl, anteiso-C17) + 0.010648 Phosphatidylglycerol (15-methyl-hexadecanoyl, iso-C17) + 0.15452 L-phenylalanine + 0.0030965 Protoheme + 0.18435 L-proline + Protein biosynthesis + 0.0030965 Putrescine + 0.0030965 Pyridoxal 5-phosphate + 0.0030965 Ubiquinone-8 + 0.0030965 Riboflavin + RNA transcription + 0.17946 L-serine + 0.0030965 Siroheme + 0.0030965 sulfate + 0.0030965 Spermidine + 0.0030965 5,6,7,8-Tetrahydrofolate + 0.0030965 Thiamine diphosphate + 0.21107 L-threonine + 0.047202 L-tryptophan + 0.12068 L-tyrosine + 0.025011 Undecaprenyl diphosphate + 0.090832 UTP + 0.35223 L-valine + 0.0030965 Zinc -> 0.025011 Peptidoglycan polymer (n-1 subunits) + 40 ADP + 0.0030965 apoprotein + Produced biomass + 0.0030965 Cobinamide + 0.0030965 5,6-Dimethylbenzimidazole + 40 H+ + 39.9969 phosphate + 0.4846 Diphosphate  (cytosol)

5. flavin reductase (NAD), EC 1.5.1.36, 1.5.1.41
   H+ + NADH + Riboflavin -> NAD+ + Reduced riboflavin  (cytosol)
   Genes: C748_RS0115160
   MetaNetX MNXR82867

6. ferredoxin oxidoreductase, EC 1.18.1.2
   Reduced ferredoxin + NADP+ <-> Oxidized ferredoxin + H+ + NADPH  (cytosol)
   Genes: WP_017447211.1 or C748_RS0101490
   MetaNetX MNXR2293

7. hydrogenase (ubiquinone-8: 2 protons), periplasmatic
   Hydrogen [cytosol] + 2 H+ [cytosol] + Ubiquinone-8 [cytosol] -> 2 H+ [periplasm] + Ubiquinol-8 [cytosol]

8. NADH dehydrogenase (ubiquinone-8 ), EC 1.6.5.3
   H+ + NADH + Ubiquinone-8 -> NAD+ + Ubiquinol-8  (cytosol)
   Genes: WP_005456272.1 or C748_RS0110830
   MetaNetX MNXR83430

9. Respiratory nitrate reductase, periplasmic (Ubiquinol), periplasmatic
   Nitrate [periplasm] + Ubiquinol-8 [cytosol] -> H2O [periplasm] + Nitrite [periplasm] + Ubiquinone-8 [cytosol]

10. Ammonia-forming cytochrome c nitrite reductase, periplasmic (Menaquinol), periplasmatic
   2 H+ [periplasm] + 3 Menaquinol 8 [cytosol] + Nitrite [periplasm] -> 2 H2O [periplasm] + 3 Menaquinone 8 [cytosol] + Ammonium [periplasm]

11. NADH dehydrogenase (menaquinone-8 & 0 protons), EC 1.6.5.3
   H+ + Menaquinone 8 + NADH -> Menaquinol 8 + NAD+  (cytosol)
   Genes: C748_RS0110830 or WP_005456272.1
   MetaNetX MNXR83428

12. Cytochrome oxidase, proton pump (Menaquinol), periplasmatic
   4 H+ [cytosol] + Menaquinol 8 [cytosol] + 0.5 O2 [cytosol] -> H2O [cytosol] + 4 H+ [periplasm] + Menaquinone 8 [cytosol]

13. cytochrome oxidase bd (menaquinol-8: 2 protons), periplasmatic
   2 H+ [cytosol] + Menaquinol 8 [cytosol] + 0.5 O2 [cytosol] -> H2O [cytosol] + 2 H+ [periplasm] + Menaquinone 8 [cytosol]

14. Dimethyl sulfoxide reductase (Menaquinol 8), EC 1.8.5.3
   Dimethyl sulfoxide + Menaquinol 8 -> Dimethyl sulfide + H2O + Menaquinone 8  (cytosol)
   Genes: C748_RS0113225 and C748_RS0113235 and C748_RS0113230
   MetaNetX MNXR26703

15. Dimethyl sulfoxide reductase (Menaquinol), periplasmatic
   Dimethyl sulfoxide [periplasm] + Menaquinol 8 [cytosol] -> Dimethyl sulfide [periplasm] + H2O [periplasm] + Menaquinone 8 [cytosol]

16. Respiratory nitrate reductase, periplasmic (Menaquinol), periplasmatic
   Menaquinol 8 [cytosol] + Nitrate [periplasm] -> H2O [periplasm] + Menaquinone 8 [cytosol] + Nitrite [periplasm]

17. Ammonia-forming cytochrome c nitrite reductase, periplasmic (Ubiquinol), periplasmatic
   2 H+ [periplasm] + Nitrite [periplasm] + 3 Ubiquinol-8 [cytosol] -> 2 H2O [periplasm] + Ammonium [periplasm] + 3 Ubiquinone-8 [cytosol]

18. Trimethylamine N-oxide reductase (menaquinol 8), EC 1.6.6.9
   H+ + Menaquinol 8 + Trimethylamine N-oxide -> H2O + Menaquinone 8 + trimethylamine  (cytosol)
   Genes: C748_RS0113225 and C748_RS0113230 and C748_RS0113235
   MetaNetX MNXR26708

19. Trimethylamine N-oxide reductase menaquinol 8 (extracellular) irreversible, periplasmatic
   H+ [periplasm] + Menaquinol 8 [cytosol] + Trimethylamine N-oxide [periplasm] -> H2O [periplasm] + Menaquinone 8 [cytosol] + trimethylamine [periplasm]

20. Trimethylamine N-oxide reductase demethylmenaquinol 8 (extracellular), periplasmatic
   2-Demethylmenaquinol 8 [cytosol] + H+ [periplasm] + Trimethylamine N-oxide [periplasm] <-> 2-Demethylmenaquinone 8 [cytosol] + H2O [periplasm] + trimethylamine [periplasm]

21. NADH dehydrogenase (demethylmenaquinone-8 & 0 protons), EC 1.6.5.3
   2-Demethylmenaquinone 8 + H+ + NADH -> 2-Demethylmenaquinol 8 + NAD+  (cytosol)
   Genes: WP_005456272.1 or C748_RS0110830
   MetaNetX MNXR26765

22. Dimethyl sulfoxide reductase (Demethylmenaquinol 8), EC 1.8.5.3
   2-Demethylmenaquinol 8 + Dimethyl sulfoxide -> 2-Demethylmenaquinone 8 + Dimethyl sulfide + H2O  (cytosol)
   Genes: C748_RS0113235 and C748_RS0113230 and C748_RS0113225
   MetaNetX MNXR26772

23. Dimethyl sulfoxide reductase (2-demethylmenaquinone), periplasmatic
   2-Demethylmenaquinol 8 [cytosol] + Dimethyl sulfoxide [periplasm] -> 2-Demethylmenaquinone 8 [cytosol] + Dimethyl sulfide [periplasm] + H2O [periplasm]

24. Trimethylamine N-oxide reductase (demethylmenaquinol 8), EC 1.6.6.9
   2-Demethylmenaquinol 8 + H+ + Trimethylamine N-oxide -> 2-Demethylmenaquinone 8 + H2O + trimethylamine  (cytosol)
   Genes: C748_RS0113225 and C748_RS0113230 and C748_RS0113235
   MetaNetX MNXR26771

25. sn-glycerol 3-phosphate:quinone oxidoreductase
   Glycerol 3-phosphate + Chinone <-> Dihydroxyacetone phosphate + Hydroquinone  (cytosol)
   Genes: WP_017449368.1 or WP_017447739.1

26. cytochrome-c oxidase (2 protons), EC 1.9.3.1
   2 Ferrocytochrome C + 2 H+ + 0.5 O2 -> 2 Ferricytochrome c + H2O  (cytosol)
   Genes: C748_RS0107655 or C748_RS0113665 or C748_RS0107650 or C748_RS0113670 or C748_RS0113675 or C748_RS0113680 or (C748_RS0107640 or WP_015313021.1) or WP_005396487.1
   MetaNetX MNXR68605

27. Cytochrome c nitrite reductase, EC 1.7.2.2
   6 Ferricytochrome c + 2 H2O + Ammonium <-> 6 Ferrocytochrome C + 8 H+ + Nitrite  (cytosol)
   Genes: C748_RS0112580
   MetaNetX MNXR93873

28. cytochrome-c oxidase (H+/e- = 2), periplasmatic
   2 Ferrocytochrome C [cytosol] + 6 H+ [cytosol] + 0.5 O2 [cytosol] -> 2 Ferricytochrome c [cytosol] + H2O [cytosol] + 4 H+ [periplasm]

29. nitrite Reductase (NADH), EC 1.7.1.15
   5 H+ + 3 NADH + Nitrite -> 2 H2O + 3 NAD+ + Ammonium  (cytosol)
   Genes: 1234128.4.728_49.peg or 1234128.4.729_52.peg or 1234128.4.791_49.peg
   MetaNetX MNXR83471

30. Nitrite reductase (NADP), EC 1.7.1.4
   5 H+ + 3 NADPH + Nitrite -> 2 H2O + 3 NADP+ + Ammonium  (cytosol)
   Genes: 1234128.4.728_49.peg or 1234128.4.729_52.peg or 1234128.4.791_49.peg
   MetaNetX MNXR83472

Genes: C748_RS0107655, C748_RS0113665, C748_RS0107650, C748_RS0113670, C748_RS0113675, C748_RS0113680, C748_RS0107640, WP_015313021.1, WP_005396487.1, C748_RS0113225, C748_RS0113235, C748_RS0113230, C748_RS0108060, C748_RS0109565, C748_RS0115160, WP_017447211.1, C748_RS0101490, C748_RS0110830, WP_005456272.1, 1234128.4.728_49.peg, 1234128.4.729_52.peg, 1234128.4.791_49.peg, C748_RS0112580, WP_017449368.1, WP_017447739.1